Path2Models BMID000000140782: Biosynthesis of vancomycin group antibiotics
Organism: Halomonas elongata (strain ATCC 33173 / DSM 2581 / NBRC 15536 / NCIMB 2198 / 1H9)
1 reaction and 2 genes.
The model assigns no subsystems; reactions are grouped by the KEGG pathway of their KEGG reaction, so a group may be only a fragment of its pathway. Arrows are two-way because the pipeline did not curate directions.

- H2O + dTDP-4-dehydro-6-deoxy-alpha-D-glucose <=> dTDP-alpha-D-glucose in the intracellular. dTDPglucose 4,6-hydro-lyase (EC 4.2.1.46), encoded by rfbB [HELO_2396] or MetaCyc_GJEE_1445_MONOMER.